Cardiolipin Biosynthesis CL(i-13:0/i-12:0/i-19:0/i-21:0) (SMP0057132, PW058053)

Organism: Homo sapiens
Category: Disease

Steps:
1. NADH + Dihydroxyacetone phosphate + Hydrogen Ion => NAD + Glycerol 3-phosphate; catalysed by Glycerol-3-phosphate dehydrogenase [NAD(+)], cytoplasmic (GPD1)
2. Isotridecanoyl-CoA + Glycerol 3-phosphate => Coenzyme A + LPA(i-13:0/0:0); catalysed by Glycerol-3-phosphate acyltransferase 1, mitochondrial (GPAM)
3. LPA(i-13:0/0:0) + Isododecanoyl-CoA => Coenzyme A + PA(i-13:0/i-12:0); catalysed by 1-acyl-sn-glycerol-3-phosphate acyltransferase epsilon (AGPAT5)
4. Cytidine triphosphate + PA(i-13:0/i-12:0) => CDP-DG(i-13:0/i-12:0) + Pyrophosphate; catalysed by Phosphatidate cytidylyltransferase 2 (CDS2); EC 2.7.7.41
5. CDP-DG(i-13:0/i-12:0) + Glycerol 3-phosphate => Cytidine monophosphate + PGP(i-13:0/i-12:0); catalysed by CDP-diacylglycerol--glycerol-3-phosphate 3-phosphatidyltransferase, mitochondrial (PGS1); EC 2.7.8.5
6. Water + PGP(i-13:0/i-12:0) => PG(i-13:0/i-12:0) + Phosphate; catalysed by Phosphatidylglycerophosphatase and protein-tyrosine phosphatase 1 (PTPMT1)
7. CDP-DG(i-19:0/i-21:0) + PG(i-13:0/i-12:0) => Cytidine monophosphate + CL(i-13:0/i-12:0/i-19:0/i-21:0); catalysed by Cardiolipin synthase (CRLS1)

Linked pathways:
Glycolysis via Dihydroxyacetone phosphate

Proteins:
Phosphatidate cytidylyltransferase 2 (CDS2, O95674); Cardiolipin synthase (CRLS1, Q9UJA2); CDP-diacylglycerol--glycerol-3-phosphate 3-phosphatidyltransferase, mitochondrial (PGS1, Q32NB8); Glycerol-3-phosphate acyltransferase 1, mitochondrial (GPAM, Q9HCL2); Glycerol-3-phosphate dehydrogenase [NAD(+)], cytoplasmic (GPD1, P21695); Phosphatidylglycerophosphatase and protein-tyrosine phosphatase 1 (PTPMT1, Q8WUK0); 1-acyl-sn-glycerol-3-phosphate acyltransferase epsilon (AGPAT5, Q9NUQ2)

Metabolites:
CDP-DG(i-13:0/i-12:0); CDP-DG(i-19:0/i-21:0); CL(i-13:0/i-12:0/i-19:0/i-21:0); Coenzyme A; Cytidine monophosphate; Cytidine triphosphate; Dihydroxyacetone phosphate; Glycerol 3-phosphate; Hydrogen Ion; Isododecanoyl-CoA; Isotridecanoyl-CoA; LPA(i-13:0/0:0); NAD; NADH; PA(i-13:0/i-12:0); PG(i-13:0/i-12:0); PGP(i-13:0/i-12:0); Phosphate; Pyrophosphate; Water

Description:
Cardiolipin (CL) is an important component of the inner mitochondrial membrane where it constitutes about 20% of the total lipid composition. It is essential for the optimal function of numerous enzymes that are involved in mitochondrial energy metabolism. (Wikipedia) Cardiolipin biosynthesis occurs mainly in the mitochondria, but there also exists an alternative synthesis route for CDP-diacylglycerol that takes place in the endoplasmic reticulum. This second route may supplement this pathway. All membrane-localized enzymes are coloured dark green in the image. First, dihydroxyacetone phosphate (or glycerone phosphate) from glycolysis is used by the cytosolic enzyme glycerol-3-phosphate dehydrogenase [NAD(+)] to synthesize sn-glycerol 3-phosphate. Second, the mitochondrial outer membrane enzyme glycerol-3-phosphate acyltransferase esterifies an acyl-group to the sn-1 position of sn-glycerol 3-phosphate to form 1-acyl-sn-glycerol 3-phosphate (lysophosphatidic acid or LPA). Third, the enzyme 1-acyl-sn-glycerol-3-phosphate acyltransferase converts LPA into phosphatidic acid (PA or 1,2-diacyl-sn-glycerol 3-phosphate) by esterifying an acyl-group to the sn-2 position of the glycerol backbone. PA is then transferred to the inner mitochondrial membrane to continue cardiolipin synthesis. Fourth, magnesium-dependent phosphatidate cytidylyltransferase catalyzes the conversion of PA into CDP-diacylglycerol. Fifth, CDP-diacylglycerol--glycerol-3-phosphate 3-phosphatidyltransferase synthesizes phosphatidylglycerophosphate (PGP). Sixth, phosphatidylglycerophosphatase and protein-tyrosine phosphatase dephosphorylates PGP to form phosphatidylglycerol (PG). Last, cardiolipin synthase catalyzes the synthesis of cardiolipin by transferring a phosphatidyl group from a second CDP-diacylglycerol to PG. It requires a divalent metal cation cofactor. Newly synthesized cardiolipins undergo remodeling, a process carried out by the enzyme tafazzin. A mutated tafazzin gene disrupts this post-synthetic remodeling and causes Barth syndrome (BTHS), an X-linked human disease (PMID: 16973164). BTHS patients seem to lack acyl specificity and consequently, many potential cardiolipin species can exist (PMID: 16226238).

References:
PMID 16678169, PMID 21173190, PMID 22409430, PMID 18238778, PMID 16460752, PMID 24549054, PMID 7772607, PMID 14702039, PMID 17974005